Valine, leucine and isoleucine degradation in an organism or community that the file does not name
Subsystem of AAA044N04_SEED_model (joshamilton/Hamilton_acI_2017), a genome-scale metabolic model of an organism or community that the file does not name. It holds 15 reactions and 6 genes.
The model file names no subsystems; reactions are grouped by the subsystem or pathway that their identifiers have in BiGG, VMH, KEGG or MetaCyc, so a group may be only a fragment of its pathway.

1. (S)-3-Hydroxyisobutyryl-CoA hydro-lyase, EC 4.2.1.17
   Methacrylyl-CoA + H2O ⇌ (S)-3-Hydroxyisobutyryl-CoA  (cytosol_0)
   Genes: AAA044N04_CDS_390 or AAA044N04_CDS_1373

2. L-Leucine:2-oxoglutarate aminotransferase, EC 2.6.1.6
   2-Oxoglutarate + L-Leucine ⇌ 4MOP + L-Glutamate  (cytosol_0)
   Genes: AAA044N04_CDS_1553

3. L-Isoleucine:2-oxoglutarate aminotransferase, EC 2.6.1.42
   2-Oxoglutarate + L-Isoleucine ⇌ 3MOP + L-Glutamate  (cytosol_0)
   Genes: AAA044N04_CDS_1553

4. L-Valine:2-oxoglutarate aminotransferase, EC 2.6.1.6
   2-Oxoglutarate + L-Valine ⇌ 3-Methyl-2-oxobutanoate + L-Glutamate  (cytosol_0)
   Genes: AAA044N04_CDS_1553

5. rxn07430, EC 1.2.4.4
   H+ + 3-Methyl-2-oxobutanoate + TPP → 2-Methyl-1-hydroxypropyl-TPP + CO2  (cytosol_0)
   Genes: AAA044N04_CDS_1849 and AAA044N04_CDS_1849

6. rxn07431, EC 1.2.4.4
   2-Methyl-1-hydroxypropyl-TPP + Lipoamide ⇌ S-(2-Methylpropionyl)-dihydrolipoamide + TPP  (cytosol_0)
   Genes: AAA044N04_CDS_1849 and AAA044N04_CDS_1849

7. rxn07435, EC 1.2.4.4
   Lipoamide + 2-Methyl-1-hydroxybutyl-TPP ⇌ S-(2-Methylbutanoyl)-dihydrolipoamide-E + TPP  (cytosol_0)
   Genes: AAA044N04_CDS_1849 and AAA044N04_CDS_1849

8. rxn07434, EC 1.2.4.4
   3MOP + H+ + TPP → CO2 + 2-Methyl-1-hydroxybutyl-TPP  (cytosol_0)
   Genes: AAA044N04_CDS_1849 and AAA044N04_CDS_1849

9. rxn07432, EC 1.2.4.4
   H+ + 4MOP + TPP → 3-Methyl-1-hydroxybutyl-TPP + CO2  (cytosol_0)
   Genes: AAA044N04_CDS_1849 and AAA044N04_CDS_1849

10. rxn07433, EC 1.2.4.4
   3-Methyl-1-hydroxybutyl-TPP + Lipoamide ⇌ S-(3-Methylbutanoyl)-dihydrolipoamide-E + TPP  (cytosol_0)
   Genes: AAA044N04_CDS_1849 and AAA044N04_CDS_1849

11. 3-methylbutanoyl-CoA:enzyme N6-(dihydrolipoyl)lysine, EC 2.3.1.168
   Isovaleryl-CoA + Dihydrolipoamide ⇌ S-(3-Methylbutanoyl)-dihydrolipoamide-E + CoA  (cytosol_0)
   Genes: AAA044N04_CDS_1692

12. (S)-2-methylbutanoyl-CoA:enzyme N6-(dihydrolipoyl)lysine, EC 2.3.1.168
   Dihydrolipoamide + 2-Methylbutyryl-CoA ⇌ CoA + S-(2-Methylbutanoyl)-dihydrolipoamide-E  (cytosol_0)
   Genes: AAA044N04_CDS_1692

13. 2-methylpropanoyl-CoA:enzyme N6-(dihydrolipoyl)lysine, EC 2.3.1.168
   Dihydrolipoamide + Isobutyryl-CoA ⇌ CoA + S-(2-Methylpropionyl)-dihydrolipoamide  (cytosol_0)
   Genes: AAA044N04_CDS_1692

14. Propanoyl-CoA:acetyl-CoA C-acyltransferase, EC 2.3.1.16
   Propionyl-CoA + Acetyl-CoA ⇌ 2-Methylacetoacetyl-CoA + CoA  (cytosol_0)
   Genes: AAA044N04_CDS_1652

15. (2S,3S)-3-Hydroxy-2-methylbutanoyl-CoA hydro-liase, EC 4.2.1.17
   2-methyl-3-hydroxy-butyryl-CoA ⇌ H2O + Tiglyl-CoA  (cytosol_0)
   Genes: AAA044N04_CDS_390 or AAA044N04_CDS_1373

Genes: AAA044N04_CDS_390, AAA044N04_CDS_1373, AAA044N04_CDS_1553, AAA044N04_CDS_1849, AAA044N04_CDS_1692, AAA044N04_CDS_1652